Generated by homology with MetaCyc database (JunGeng/Microbiota-D3): UDP-N-acetylmuramoyl-pentapeptide biosynthesis II (lysine-containing)
Organism: an organism or community that the file does not name
8 reactions and 9 genes.

1. glutamate racemase (GLUTRACE-RXN), EC 5.1.1.3
   L-glutamate ⇌ D-glutamate  (system)
   Genes: WP_011374114.1
   Rhea 12816; KEGG R00260

2. UDP-N-acetylmuramoylalanine--D-glutamate ligase;UDP-N-acetylmuramoyl-L-alaninemdashD-glutamate ligase (UDP-NACMURALA-GLU-LIG-RXN), EC 6.3.2.9
   ATP + UDP-N-acetyl-alpha-D-muramoyl-L-alanine + D-glutamate → ADP + H+ + phosphate + UDP-N-acetyl-alpha-D-muramoyl-L-alanyl-D-glutamate  (system)
   Genes: WP_011374454.1
   Rhea 16430; KEGG R02783

3. UDP-N-acetylmuramoyl-L-alanyl-D-glutamate--L-lysine ligase;UDP-N-acetylmuramoyl-L-alanyl-D-glutamate--lysine ligase (6.3.2.7-RXN), EC 6.3.2.7
   ATP + L-lysine + UDP-N-acetyl-alpha-D-muramoyl-L-alanyl-D-glutamate → ADP + UDP-N-acetyl-alpha-D-muramoyl-L-alanyl-gamma-D-glutamyl-L-lysine + H+ + phosphate  (system)
   Genes: WP_056947324.1
   Rhea 17970; KEGG R02786, R02785

4. UDP-N-acetylmuramoyl-tripeptide--D-alanyl-D-alanine ligase (6.3.2.10-RXN), EC 6.3.2.10
   ATP + UDP-N-acetyl-alpha-D-muramoyl-L-alanyl-gamma-D-glutamyl-L-lysine + D-alanyl-D-alanine → ADP + UDP-N-acetyl-alpha-D-muramoyl-L-alanyl-gamma-D-glutamyl-L-lysyl-D-alanyl-D-alanine + H+ + phosphate  (system)
   Genes: WP_056947558.1
   Rhea 16086; KEGG R04573

5. D-alanine-D-alanine ligase;D-alaninemdashD-alanine ligase;D-alanine--D-alanine ligase;D-alanine:D-alanine ligase (DALADALALIG-RXN), EC 6.3.2.4
   ATP + 2 D-alanine → ADP + D-alanyl-D-alanine + H+ + phosphate  (system)
   Genes: WP_056946828.1
   Rhea 11224; KEGG R01150

6. UDP-N-acetylglucosamine 1-carboxyvinyltransferase;UDP-N-acetylglucosamine enolpyruvyl transferase (UDPNACETYLGLUCOSAMENOLPYRTRANS-RXN), EC 2.5.1.7
   phosphoenolpyruvate + UDP-N-acetyl-alpha-D-glucosamine → phosphate + UDP-N-acetyl-alpha-D-glucosamine-enolpyruvate  (system)
   Genes: WP_076632297.1 or WP_089535081.1
   Rhea 18682; KEGG R00660

7. UDP-N-acetylenolpyruvylglucosamine reductase;UDP-N-acetylenolpyruvoylglucosamine reductase (UDPNACETYLMURAMATEDEHYDROG-RXN), EC 1.3.1.98
   NADPH + H+ + UDP-N-acetyl-alpha-D-glucosamine-enolpyruvate → NADP+ + UDP-N-acetyl-alpha-D-muramate  (system)
   Genes: WP_082267776.1
   Rhea 12250; KEGG R03192

8. UDP-N-acetylmuramatemdashL-alanine ligase;UDP-N-acetylmuramate--L-alanine ligase;UDP-N-acetylmuramoyl--L-alanine ligase (UDP-NACMUR-ALA-LIG-RXN), EC 6.3.2.8
   ATP + L-alanine + UDP-N-acetyl-alpha-D-muramate → ADP + UDP-N-acetyl-alpha-D-muramoyl-L-alanine + H+ + phosphate  (system)
   Genes: WP_082267785.1
   Rhea 23373; KEGG R03193

Genes: WP_011374114.1, WP_056946828.1, WP_056947324.1, WP_056947558.1, WP_082267776.1, WP_076632297.1, WP_089535081.1, WP_011374454.1, WP_082267785.1